One subsystem of 1547597.7 (emmamglass/ProbioticsAndWomensHealth), a genome-scale metabolic model of Sanguibacteroides justesenii: 10 reactions and 2 genes.
The model file names no subsystems; reactions are grouped by the subsystem or pathway that their identifiers have in BiGG, VMH, KEGG or MetaCyc, so a group may be only a fragment of its pathway.
Gene identifiers with a prefix, such as cox:E0W60_08050, appear to be sequence matches in KEGG and can belong to other species.

1. 11-Deoxycortisol delta5-delat4-isomerase, EC 1.1.1.145, 5.3.3.1
   Cortodoxone + NADH + H+ ⇌ 17alpha,21-Dihydroxypregnenolone + NAD  (cytosol)
   Genes: cox:E0W60_08050

2. 3Beta-Hydroxyandrost-5-En-17-One:Nad+ 3-Oxidoreductase/Delta5-Delta-4 Isomerase, EC 1.1.1.145, 5.3.3.1
   DHA + NAD ⇌ Androstenedione + NADH + H+  (cytosol)
   Genes: cox:E0W60_08050

3. Testosterone delta5-delat4-isomerase, EC 1.1.1.145, 5.3.3.1
   Testosterone + NADH + H+ ⇌ Androstenediol + NAD  (cytosol)
   Genes: cox:E0W60_08050

4. 16alpha-Hydroxyandrost-4-ene-3,17-dione delta5-delat4-isomerase, EC 1.1.1.145, 5.3.3.1
   4-Androsten-16alpha-ol-3,17-dione + NADH + H+ ⇌ 16alpha-Hydroxydehydroepiandrosterone + NAD  (cytosol)
   Genes: cox:E0W60_08050

5. Pregnenolone:NAD+ 3-oxidoreductase, EC 1.1.1.145, 5.3.3.1
   Pregnenolone + NAD ⇌ Progesterone + NADH + H+  (cytosol)
   Genes: cox:E0W60_08050

6. 5alpha-pregnane-3,20-dione:NADP+ 5-oxidoreductase, EC 1.3.1.22, 1.3.1.30
   5alpha-Pregnane-3,20-dione + NADP ⇌ NADPH + H+ + Progesterone  (cytosol)
   Genes: buy:D8S85_03720

7. Cortisol delta5-delat4-isomerase, EC 1.1.1.145, 5.3.3.1
   Cortisol + NADH + H+ ⇌ 11beta,17alpha,21-Trihydroxypregnenolone + NAD  (cytosol)
   Genes: cox:E0W60_08050

8. 21-Hydroxypregnenolone:NAD+ 3-oxidoreductase, EC 1.1.1.145, 5.3.3.1
   21-Hydroxypregnenolone + NAD ⇌ DOC + NADH + H+  (cytosol)
   Genes: cox:E0W60_08050

9. 5alpha-Dihydrodeoxycorticosterone:NADP+ 5-oxidoreductase, EC 1.3.1.30
   NADPH + H+ + DOC ⇌ Allopregnane-21-ol-3,20-dione + NADP  (cytosol)
   Genes: buy:D8S85_03720

10. 17alpha-Hydroxypregnenolone:NAD+ 3-oxidoreductase, EC 1.1.1.145, 5.3.3.1
   17alpha-Hydroxypregnenolone + NAD ⇌ 17alpha-Hydroxyprogesterone + NADH + H+  (cytosol)
   Genes: cox:E0W60_08050

Genes: cox:E0W60_08050, buy:D8S85_03720

Subsystem: Steroid hormone biosynthesis